One subsystem of EMBL GEMs Bifidobacterium pseudolongum PV8 2, a genome-scale metabolic model of Bifidobacterium pseudolongum PV8 2: 67 reactions and 45 genes.
The model file names no subsystems; reactions are grouped by the subsystem or pathway that their identifiers have in BiGG, VMH, KEGG or MetaCyc, so a group may be only a fragment of its pathway.

reaction | equation | compartment | EC | gene rule | PMID
2 Phosphoglycolate transport inout via proton symport | H+ [extracellular space] + 2-Phosphoglycolate [extracellular space] <=> 2-Phosphoglycolate [cytosol] + H+ [cytosol] | several | - | - | -
4-hydroxy-L-threonine transport | 4-Hydroxy-L-threonine [extracellular space] <=> 4-Hydroxy-L-threonine [periplasm] | several | - | - | -
L arabinitol transport via passive diffusion | L Arabinitol [extracellular space] <=> L Arabinitol [cytosol] | several | - | - | -
Agmatine/putrescine antiporter (periplasm) | Putrescine [cytosol] + Agmatine [periplasm] <=> Agmatine [cytosol] + Putrescine [periplasm] | several | - | WP_039170881.1 or WP_039172533.1 | -
L-arabinose transport via ABC system | ATP [cytosol] + H2O [cytosol] + L-Arabinose [extracellular space] => ADP [cytosol] + L-Arabinose [cytosol] + H+ [cytosol] + Phosphate [cytosol] | several | 3.6.3.17 | WP_033489093.1 and WP_051125596.1 and WP_052177352.1 | -
L-arabinose transport via proton symport | L-Arabinose [extracellular space] + H+ [extracellular space] <=> L-Arabinose [cytosol] + H+ [cytosol] | several | - | WP_052177191.1 | -
Arbutin transport via PEPPyr PTS | Phosphoenolpyruvate [cytosol] + Arbutin [extracellular space] => Arbutin 6-phosphate [cytosol] + Pyruvate [cytosol] | several | - | - | -
Calcium efflux  via ABC system | ATP [cytosol] + Calcium [cytosol] + H2O [cytosol] => ADP [cytosol] + H+ [cytosol] + Phosphate [cytosol] + Calcium [extracellular space] | several | 3.6.3, 3.6.3.8 | WP_039172745.1 | -
Cadmium transport out via ABC system | ATP [cytosol] + Cadmium [cytosol] + H2O [cytosol] => ADP [cytosol] + H+ [cytosol] + Phosphate [cytosol] + Cadmium [extracellular space] | several | 3.6.3.46 | WP_022858721.1 or WP_039170804.1 | -
Cadminum transport out via antiport | Cadmium [cytosol] + H+ [extracellular space] + Potassium [extracellular space] => H+ [cytosol] + Potassium [cytosol] + Cadmium [extracellular space] | several | - | WP_022858028.1 | -
Citrulline reversible transport via proton symport | H+ [extracellular space] + L-Citrulline [extracellular space] <=> L-Citrulline [cytosol] + H+ [cytosol] | several | - | - | -
CMP transport inout via proton symport | CMP [extracellular space] + H+ [extracellular space] <=> CMP [cytosol] + H+ [cytosol] | several | - | - | -
COAt | CoA [extracellular space] <=> CoA [cytosol] | several | - | - | -
D-alanine transport via proton symport | D-Alanine [extracellular space] + H+ [extracellular space] <=> D-Alanine [cytosol] + H+ [cytosol] | several | - | WP_026647935.1 | -
Dodecanoate transport via proton symport | Dodecanoate (n-C12:0) [periplasm] + H+ [periplasm] => Dodecanoate (n-C12:0) [cytosol] + H+ [cytosol] | several | - | - | -
Dextrin transport in via proton symport | H+ [extracellular space] + Dextrin [extracellular space] => H+ [cytosol] + Dextrin [cytosol] | several | - | - | -
Dipeptide transport via ABC system  cgly | ATP [cytosol] + H2O [cytosol] + Cys-Gly [extracellular space] => ADP [cytosol] + Cys-Gly [cytosol] + H+ [cytosol] + Phosphate [cytosol] | several | - | WP_022857969.1 and WP_022857970.1 and WP_026648025.1 and WP_039172116.1 | -
D-serine transport via proton symport | H+ [extracellular space] + D-Serine [extracellular space] <=> H+ [cytosol] + D-Serine [cytosol] | several | - | WP_026647935.1 | -
Ethanolamine transport inout via proton symport | Ethanolamine [extracellular space] + H+ [extracellular space] => Ethanolamine [cytosol] + H+ [cytosol] | several | - | WP_039171349.1 | -
Ethanesulfonate transport via ABC system | ATP [cytosol] + H2O [cytosol] + Ethanesulfonate [extracellular space] => ADP [cytosol] + H+ [cytosol] + Phosphate [cytosol] + Ethanesulfonate [cytosol] | several | - | - | -
Folate transport via proton simport | H+ [extracellular space] + Folate [extracellular space] <=> H+ [cytosol] + Folate [cytosol] | several | - | - | -
Fumarate reversible transport via symport | Fumarate [extracellular space] + H+ [extracellular space] <=> Fumarate [cytosol] + H+ [cytosol] | several | - | - | -
D-glucuronate transport via proton symport, reversible | D-Glucuronate [extracellular space] + H+ [extracellular space] <=> D-Glucuronate [cytosol] + H+ [cytosol] | several | - | - | -
L-glutamine transport via ABC system | ATP [cytosol] + H2O [cytosol] + L-Glutamine [extracellular space] => ADP [cytosol] + L-Glutamine [cytosol] + H+ [cytosol] + Phosphate [cytosol] | several | 3.6.3.21 | WP_026644171.1 and WP_026647921.1 and WP_039172232.1 and WP_039172235.1 | -
Glucan transport via ATP transporter | ATP [cytosol] + H2O [cytosol] + Beta-1,3/1,4-glucan (Barley, n=6, Glc beta1->3,4 Glc) [extracellular space] => ADP [cytosol] + H+ [cytosol] + Phosphate [cytosol] + Beta-1,3/1,4-glucan (Barley, n=6, Glc beta1->3,4 Glc) [cytosol] | several | - | - | -
Glucan transport via ATP transporter | ATP [cytosol] + H2O [cytosol] + Beta-1,3/1,4-glucan (Barley, n=4, Glc beta1->3,4 Glc) [extracellular space] => ADP [cytosol] + H+ [cytosol] + Phosphate [cytosol] + Beta-1,3/1,4-glucan (Barley, n=4, Glc beta1->3,4 Glc) [cytosol] | several | - | - | -
Sn-Glycerol 3-phosphate transport via ABC system | ATP [cytosol] + H2O [cytosol] + Glycerol 3-phosphate [extracellular space] => ADP [cytosol] + Glycerol 3-phosphate [cytosol] + H+ [cytosol] + Phosphate [cytosol] | several | 3.6.3.20 | WP_033489092.1 and WP_033489093.1 and WP_039170992.1 | -
Glycogen transport in | Glycogen [extracellular space] => Glycogen [cytosol] | several | - | - | -
Hexadecanoate transport via proton symport | H+ [periplasm] + Hexadecanoate (n-C16:0) [periplasm] => H+ [cytosol] + Hexadecanoate (n-C16:0) [cytosol] | several | - | WP_039172448.1 | -
L histidine reversible transport via proton symport | H+ [extracellular space] + L-Histidine [extracellular space] <=> H+ [cytosol] + L-Histidine [cytosol] | several | - | WP_039170881.1 | -
Hydroquinone transport inout via proton symport | H+ [extracellular space] + Hydroquinone [extracellular space] <=> H+ [cytosol] + Hydroquinone [cytosol] | several | - | - | -
Indoleacetaldehyde transport  extracellular | Indole 3 acetaldehyde [cytosol] <=> Indole 3 acetaldehyde [extracellular space] | several | - | - | -
L isoleucine reversible transport via proton symport | H+ [extracellular space] + L-Isoleucine [extracellular space] <=> H+ [cytosol] + L-Isoleucine [cytosol] | several | - | WP_022858632.1 | -
Lactose transport via ABC system (import) | ATP [cytosol] + H2O [cytosol] + Lactose [extracellular space] => ADP [cytosol] + H+ [cytosol] + Lactose [cytosol] + Phosphate [cytosol] | several | - | WP_081277487.1 and WP_081277488.1 and WP_081277582.1 | -
L leucine reversible transport via proton symport | H+ [extracellular space] + L-Leucine [extracellular space] <=> H+ [cytosol] + L-Leucine [cytosol] | several | - | WP_022858632.1 | -
Laminoribiose transport via ABC-transporter | ATP [cytosol] + H2O [cytosol] + Laminaribiose [extracellular space] => ADP [cytosol] + H+ [cytosol] + Phosphate [cytosol] + Laminaribiose [cytosol] | several | - | - | -
Maltose transport via ABC system | ATP [cytosol] + H2O [cytosol] + Maltose [extracellular space] => ADP [cytosol] + H+ [cytosol] + Maltose [cytosol] + Phosphate [cytosol] | several | 3.6.3.19 | WP_022858416.1 and WP_022858418.1 and WP_039172696.1 | -
Mannotetraose transport via ABC transporter | ATP [cytosol] + H2O [cytosol] + Mannotetraose [extracellular space] => ADP [cytosol] + H+ [cytosol] + Phosphate [cytosol] + Mannotetraose [cytosol] | several | - | - | -
L-methionine transport via ABC system | ATP [cytosol] + H2O [cytosol] + L-Methionine [extracellular space] => ADP [cytosol] + H+ [cytosol] + L-Methionine [cytosol] + Phosphate [cytosol] | several | - | WP_026643971.1 and WP_039172095.1 and WP_039172242.1 | -
Magnesium transport via ABC system | ATP [cytosol] + H2O [cytosol] + Magnesium [extracellular space] => ADP [cytosol] + H+ [cytosol] + Magnesium [cytosol] + Phosphate [cytosol] | several | 3.6.3.2 | WP_026647779.1 | -
Manganese transport via ABC system | ATP [cytosol] + H2O [cytosol] + Mn2+ [extracellular space] => ADP [cytosol] + H+ [cytosol] + Mn2+ [cytosol] + Phosphate [cytosol] | several | 3.6.3.35 | WP_039172756.1 | -
Manganese transport in via proton symport | H+ [extracellular space] + Mn2+ [extracellular space] => H+ [cytosol] + Mn2+ [cytosol] | several | - | WP_052177305.1 | -
Sodium proton antiporter (H:NA is 2) | Sodium [cytosol] + 2 H+ [extracellular space] => 2 H+ [cytosol] + Sodium [extracellular space] | several | - | WP_026648056.1 | -
Nitrate transport in via proton symport | H+ [extracellular space] + Nitrate [extracellular space] => H+ [cytosol] + Nitrate [cytosol] | several | - | - | -
Nitrate transport in via nitrite antiport | Nitrite [cytosol] + Nitrate [extracellular space] => Nitrate [cytosol] + Nitrite [extracellular space] | several | - | - | -
Ornithine transport in via proton symport | H+ [extracellular space] + L Ornithine [extracellular space] => H+ [cytosol] + L Ornithine [cytosol] | several | - | - | -
L phenylalanine reversible transport via proton symport | H+ [extracellular space] + L-Phenylalanine [extracellular space] <=> H+ [cytosol] + L-Phenylalanine [cytosol] | several | - | WP_039170881.1 | -
Phosphate transport via ABC system | ATP [cytosol] + H2O [cytosol] + Phosphate [extracellular space] => ADP [cytosol] + H+ [cytosol] + 2 Phosphate [cytosol] | several | 3.6.3.27 | WP_039171173.1 | -
Raffinose transport in via proton symport | H+ [extracellular space] + Raffinose [extracellular space] => H+ [cytosol] + Raffinose [cytosol] | several | - | - | -
Riboflavin transport in via proton symport | H+ [extracellular space] + Riboflavin [extracellular space] => H+ [cytosol] + Riboflavin [cytosol] | several | - | - | -
L serine reversible transport via proton symport | H+ [extracellular space] + L-Serine [extracellular space] <=> H+ [cytosol] + L-Serine [cytosol] | several | - | WP_026647935.1 | -
SKMt2 | H+ [extracellular space] + Shikimate [extracellular space] <=> H+ [cytosol] + Shikimate [cytosol] | several | - | WP_039170851.1 | -
Sulfate transport in via proton symport | H+ [extracellular space] + Sulfate [extracellular space] => H+ [cytosol] + Sulfate [cytosol] | several | - | - | -
L tryptophan reversible transport via proton symport | H+ [extracellular space] + L-Tryptophan [extracellular space] <=> H+ [cytosol] + L-Tryptophan [cytosol] | several | - | WP_039170881.1 | -
Tetradecanoate transport via proton symport | H+ [extracellular space] + Tetradecanoate (n-C14:0) [extracellular space] => H+ [cytosol] + Tetradecanoate (n-C14:0) [cytosol] | several | - | - | -
L tyrosine reversible transport via proton symport | H+ [extracellular space] + L-Tyrosine [extracellular space] <=> H+ [cytosol] + L-Tyrosine [cytosol] | several | - | WP_039170881.1 | -
Uracil transport in via proton symport | H+ [extracellular space] + Uracil [extracellular space] => H+ [cytosol] + Uracil [cytosol] | several | - | WP_080653067.1 | -
L valine reversible transport via proton symport | H+ [extracellular space] + L-Valine [extracellular space] <=> H+ [cytosol] + L-Valine [cytosol] | several | - | WP_022858632.1 | -
Xanthine transport in via proton symport | H+ [extracellular space] + Xanthine [extracellular space] => H+ [cytosol] + Xanthine [cytosol] | several | - | WP_051125527.1 | -
Xylotriose ABC transport | ATP [cytosol] + H2O [cytosol] + Xylotriose [extracellular space] => ADP [cytosol] + H+ [cytosol] + Phosphate [cytosol] + Xylotriose [cytosol] | several | - | - | -
D-xylose transport via ABC system | ATP [cytosol] + H2O [cytosol] + D-Xylose [extracellular space] => ADP [cytosol] + H+ [cytosol] + Phosphate [cytosol] + D-Xylose [cytosol] | several | - | WP_022857903.1 and WP_026647887.1 and WP_039170754.1 | -
Oligo-xylan ABC transport | ATP [cytosol] + H2O [cytosol] + Xylan (4 backbone units, 1 glcur side chain) [extracellular space] => ADP [cytosol] + H+ [cytosol] + Phosphate [cytosol] + Xylan (4 backbone units, 1 glcur side chain) [cytosol] | several | - | - | -
Xylobiose ABC transport | ATP [cytosol] + H2O [cytosol] + Xylobiose [extracellular space] => ADP [cytosol] + H+ [cytosol] + Phosphate [cytosol] + Xylobiose [cytosol] | several | - | - | -
Copper transport via ABC system | ATP [cytosol] + H2O [cytosol] + Cu2+ [extracellular space] => ADP [cytosol] + Cu2+ [cytosol] + H+ [cytosol] + Phosphate [cytosol] | several | 3.6.3.4 | WP_039170804.1 | -
Copper export via ATPase | ATP [cytosol] + Cu2+ [cytosol] + H2O [cytosol] => ADP [cytosol] + H+ [cytosol] + Phosphate [cytosol] + Cu2+ [extracellular space] | several | 3.6.3.4 | WP_026648048.1 or WP_039170804.1 | -
Zinc transport out via antiport | Zinc [cytosol] + H+ [extracellular space] + Potassium [extracellular space] => H+ [cytosol] + Potassium [cytosol] + Zinc [extracellular space] | several | - | WP_022858028.1 | -
Zinc transport via ABC system | ATP [cytosol] + H2O [cytosol] + Zinc [extracellular space] => ADP [cytosol] + H+ [cytosol] + Phosphate [cytosol] + Zinc [cytosol] | several | 3.6.3.5 | WP_039172756.1 | -

Genes: WP_039170881.1, WP_039172533.1, WP_033489093.1, WP_051125596.1, WP_052177352.1, WP_052177191.1, WP_039172745.1, WP_022858721.1, WP_039170804.1, WP_022858028.1, WP_026648048.1, WP_026647935.1, WP_022857969.1, WP_022857970.1, WP_026648025.1, WP_039172116.1, WP_039171349.1, WP_026644171.1, WP_026647921.1, WP_039172232.1, WP_039172235.1, WP_033489092.1, WP_039170992.1, WP_039172448.1, WP_022858632.1, WP_081277487.1, WP_081277488.1, WP_081277582.1, WP_022858416.1, WP_022858418.1, WP_039172696.1, WP_026643971.1, WP_039172095.1, WP_039172242.1, WP_026647779.1, WP_039172756.1, WP_052177305.1, WP_026648056.1, WP_039171173.1, WP_039170851.1, WP_080653067.1, WP_051125527.1, WP_022857903.1, WP_026647887.1, WP_039170754.1

Subsystem: Transport